# Carbon fixation in photosynthetic organisms - Campylobacter coli OR12
KEGG pathway ccoo00710
Organism: Campylobacter coli OR12 (Prokaryotes > Bacteria > Campylobacterota > Campylobacter)
Projected from a reference pathway through KEGG orthologs, so not all of it need apply to this organism.
Class: Metabolism > Energy metabolism

Reductive pentose phosphate cycle (Calvin cycle) (module M00165, partly present)
Step 1: CO2 + D-Ribulose 1,5-bisphosphate => 3-Phospho-D-glycerate. Reaction R00024. No gene is listed for this step.
Step 2: 3-Phospho-D-glycerate => 3-Phospho-D-glyceroyl phosphate. ATP + 3-Phospho-D-glycerate <=> ADP + 3-Phospho-D-glyceroyl phosphate (R01512, EC 2.7.2.3). Catalysed by phosphoglycerate kinase: pgk (ATE51_00760).
Step 3: 3-Phospho-D-glyceroyl phosphate => D-Glyceraldehyde 3-phosphate. D-Glyceraldehyde 3-phosphate + Orthophosphate + NAD+ <=> 3-Phospho-D-glyceroyl phosphate + NADH + H+ (R01061, EC 1.2.1.12). Catalysed by glyceraldehyde 3-phosphate dehydrogenase (phosphorylating): gap (ATE51_00758).
Step 4: D-Glyceraldehyde 3-phosphate <=> Glycerone phosphate (R01015, EC 5.3.1.1). Catalysed by triosephosphate isomerase (TIM): tpiA (ATE51_00762).
Step 5: D-Glyceraldehyde 3-phosphate + Glycerone phosphate => D-Fructose 1,6-bisphosphate. D-Fructose 1,6-bisphosphate <=> Glycerone phosphate + D-Glyceraldehyde 3-phosphate (R01068, EC 4.1.2.13). Catalysed by fructose-bisphosphate aldolase, class II: fba (ATE51_01054).
Step 6: D-Fructose 1,6-bisphosphate => D-Fructose 6-phosphate. D-Fructose 1,6-bisphosphate + H2O <=> D-Fructose 6-phosphate + Orthophosphate (R00762, EC 3.1.3.11). Catalysed by fructose-1,6-bisphosphatase I: fbp (ATE51_01962).
Step 7: D-Fructose 6-phosphate + D-Glyceraldehyde 3-phosphate <=> D-Erythrose 4-phosphate + D-Xylulose 5-phosphate (R01067, EC 2.2.1.1). Catalysed by transketolase: tktA (ATE51_00228).
Step 8: D-Erythrose 4-phosphate + Glycerone phosphate => Sedoheptulose 1,7-bisphosphate. Sedoheptulose 1,7-bisphosphate <=> Glycerone phosphate + D-Erythrose 4-phosphate (R01829, EC 4.1.2.13). Catalysed by fructose-bisphosphate aldolase, class II: fba.
Step 9: From the product of step 7: D-Erythrose 4-phosphate + D-Fructose 6-phosphate => Sedoheptulose 7-phosphate + D-Glyceraldehyde 3-phosphate. Sedoheptulose 7-phosphate + D-Glyceraldehyde 3-phosphate <=> D-Erythrose 4-phosphate + D-Fructose 6-phosphate (R08575, EC 2.2.1.2). Catalysed by transaldolase: tal (ATE51_03666).
Step 10: From the product of step 8: Sedoheptulose 1,7-bisphosphate => Sedoheptulose 7-phosphate. Reaction R01845. No gene is listed for this step.
Step 11: Sedoheptulose 7-phosphate + D-Glyceraldehyde 3-phosphate <=> D-Ribose 5-phosphate + D-Xylulose 5-phosphate (R01641, EC 2.2.1.1). Catalysed by transketolase: tktA.
Step 12: D-Ribose 5-phosphate <=> D-Ribulose 5-phosphate (R01056, EC 5.3.1.6). Catalysed by ribose 5-phosphate isomerase B: rpiB (ATE51_01700).
Step 13: From the product of step 11: D-Xylulose 5-phosphate => D-Ribulose 5-phosphate. D-Ribulose 5-phosphate <=> D-Xylulose 5-phosphate (R01529, EC 5.1.3.1). Catalysed by ribulose-phosphate 3-epimerase: rpe (ATE51_03312).
Step 14: D-Ribulose 5-phosphate => D-Ribulose 1,5-bisphosphate. Reaction R01523. No gene is listed for this step.

Further reactions
- Oxaloacetate => (S)-Malate. (S)-Malate + NAD+ <=> Oxaloacetate + NADH + H+ (R00342, EC 1.1.1.37). Catalysed by malate dehydrogenase: mdh (ATE51_03144).
- Oxaloacetate => Phosphoenolpyruvate. ATP + Oxaloacetate <=> ADP + Phosphoenolpyruvate + CO2 (R00341, EC 4.1.1.49). Catalysed by phosphoenolpyruvate carboxykinase (ATP): pckA (ATE51_01686).
- (S)-Malate <=> Pyruvate + CO2. (S)-Malate + NADP+ <=> Pyruvate + CO2 + NADPH + H+ (R00216, EC 1.1.1.40). Catalysed by malate dehydrogenase (oxaloacetate-decarboxylating)(NADP+): maeB (ATE51_00990).
